alpha-Linolenic acid metabolism in Sphingomonas sp. Leaf34
Subsystem of Sphingomonas_sp__Leaf34_SEED_model (roschlec/phdproject), a genome-scale metabolic model of Sphingomonas sp. Leaf34. It holds 3 reactions and 3 genes.
The model file names no subsystems; reactions are grouped by the subsystem or pathway that their identifiers have in BiGG, VMH, KEGG or MetaCyc, so a group may be only a fragment of its pathway.

1. rxn07680, EC 1.1.1.211, 1.1.1.35
   NAD + 3-Hydroxy-OPC8-CoA ⇌ NADH + H+ + 3-Oxo-OPC8-CoA  (cytosol_0)
   Genes: fig|1736216.4.peg.3426 or fig|1736216.4.peg.1767 or fig|1736216.4.peg.1895

2. rxn07688, EC 1.1.1.211, 1.1.1.35
   NAD + 3-Hydroxy-OPC4-CoA ⇌ NADH + H+ + 3-Oxo-OPC4-CoA  (cytosol_0)
   Genes: fig|1736216.4.peg.1895 or fig|1736216.4.peg.3426 or fig|1736216.4.peg.1767

3. rxn07684, EC 1.1.1.211, 1.1.1.35
   NAD + 3-Hydroxy-OPC6-CoA ⇌ NADH + H+ + 3-Oxo-OPC6-CoA  (cytosol_0)
   Genes: fig|1736216.4.peg.1895 or fig|1736216.4.peg.1767 or fig|1736216.4.peg.3426